Phenylalanine metabolism in Escherichia coli 2788150
Subsystem of AGORA2 Escherichia coli 2788150, a genome-scale metabolic model of Escherichia coli 2788150, version 2.01. It holds 34 reactions and 39 genes.

1. 3-hydroxycinnamate hydroxylase, EC 1.14.13.-
   3-hydroxycinnamic acid + H+ + NADH + O2 => 2,3-dihydroxicinnamic acid + H2O + NAD+  (cytosol)
   Genes: EC2788150_RS22970

2. 2,3-dihydroxycinnamate 1,2-dioxygenase, EC 1.13.11.16
   2,3-dihydroxicinnamic acid + O2 => H+ + 2-hydroxy-6-ketononatrienedioate  (cytosol)
   Genes: EC2788150_RS22965

3. 2-hydroxy-6-ketononotrienedioate hydrolase, EC 3.7.1.14
   H2O + 2-hydroxy-6-ketononatrienedioate => Fumarate + H+ + 2-Oxopent-4-enoate  (cytosol)
   Genes: EC2788150_RS22960

4. 2-oxopent-4-enoate hydratase, EC 4.2.1.80
   H2O + 2-Oxopent-4-enoate => 4-Hydroxy-2-oxopentanoate  (cytosol)
   Genes: EC2788150_RS22955 or WP_000160724.1

5. 4-hydroxy-2-oxopentanoate aldolase, EC 4.1.3.39
   4-Hydroxy-2-oxopentanoate => Acetaldehyde + Pyruvate  (cytosol)
   Genes: (EC2788150_RS22945 or WP_001013499.1) or (EC2788150_RS22945 or WP_001013499.1)

6. 3-(3-hydroxy-phenyl)propionate hydroxylase, EC 1.14.13.-
   3-(3-hydroxy-phenyl)propionate + H+ + NADH + O2 => 3-(2,3-Dihydroxyphenyl)propanoate + H2O + NAD+  (cytosol)
   Genes: EC2788150_RS22970

7. 2,3-dihydroxypheylpropionate 1,2-dioxygenase, EC 1.13.11.16
   3-(2,3-Dihydroxyphenyl)propanoate + O2 => H+ + 2-Hydroxy-6-oxonona-2,4-diene-1,9-dioate  (cytosol)
   Genes: EC2788150_RS22965

8. 2-hydroxy-6-ketonona-2,4-dienedioic acid hydrolase, EC 3.7.1.-
   H2O + 2-Hydroxy-6-oxonona-2,4-diene-1,9-dioate => H+ + 2-Oxopent-4-enoate + Succinate  (cytosol)
   Genes: EC2788150_RS22960

9. Cinnamate dioxygenase, EC 1.14.12.19, 1.14.12.-
   trans-Cinnamate + H+ + NADH + O2 => cis-3-(3-carboxyethenyl)-3,5-cyclohexadiene-1,2-diol + NAD+  (cytosol)
   Genes: EC2788150_RS12185 or EC2788150_RS12180

10. 2,3-dihydroxycinnamate dehydrogenase, EC 1.3.1.87
   cis-3-(3-carboxyethenyl)-3,5-cyclohexadiene-1,2-diol + NAD+ => 2,3-dihydroxicinnamic acid + H+ + NADH  (cytosol)
   Genes: EC2788150_RS12170

11. 3-deoxy-D-arabino-heptulosonate 7-phosphate synthetase, EC 4.1.2.15
   D-Erythrose 4-phosphate + H2O + Phosphoenolpyruvate => 2-Dehydro-3-deoxy-D-arabino-heptonate 7-phosphate + phosphate  (cytosol)
   Genes: unknown gene and (EC2788150_RS21085 or EC2788150_RS11890 or EC2788150_RS16250) and unknown gene

12. 3-dehydroquinate synthase, EC 4.2.3.4
   2-Dehydro-3-deoxy-D-arabino-heptonate 7-phosphate => 3-Dehydroquinate + phosphate  (cytosol)
   Genes: WP_000439846.1 or EC2788150_RS07945

13. 3-dehydroquinate dehydratase, irreversible, EC 4.2.1.10
   3-Dehydroquinate => 3-Dehydroshikimate + H2O  (cytosol)
   Genes: EC2788150_RS16315

14. shikimate dehydrogenase, EC 1.1.1.25
   3-Dehydroshikimate + H+ + NADPH <=> NADP+ + Shikimate  (cytosol)
   Genes: EC2788150_RS08220 or EC2788150_RS16320 or WP_000451211.1 or WP_000383460.1

15. shikimate:NAD+ 3-oxidoreductase
   NAD+ + Shikimate <=> 3-Dehydroshikimate + H+ + NADH  (cytosol)
   Genes: WP_000383460.1

16. shikimate kinase, EC 2.7.1.71
   ATP + Shikimate => ADP + H+ + Shikimate 5-phosphate  (cytosol)
   Genes: 1116017.3.3642_1.peg or 1116017.3.430_3.peg

17. 3-phosphoshikimate 1-carboxyvinyltransferase, EC 2.5.1.19
   Phosphoenolpyruvate + Shikimate 5-phosphate <=> 5-O-(1-Carboxyvinyl)-3-phosphoshikimate + phosphate  (cytosol)
   Genes: 1116017.3.985_6.peg

18. chorismate synthase, EC 4.2.3.5
   5-O-(1-Carboxyvinyl)-3-phosphoshikimate => chorismate + phosphate  (cytosol)
   Genes: 1116017.3.2519_9.peg

19. chorismate mutase, EC 5.4.99.5
   chorismate => Prephenate  (cytosol)
   Genes: 1116017.3.2774_10_13.peg or 1116017.3.2775_10_23.peg

20. L-arogenate aminotransferase
   L-Arogenate + 2-Oxoglutarate <=> L-glutamate + Prephenate  (cytosol)
   Genes: WP_001297164.1 or EC2788150_RS09225

21. Phenylalanine Transaminase, EC 2.6.1.1, 2.6.1.42, 2.6.1.5, 2.6.1.57, 2.6.1.58, 2.6.1.9
   2-Oxoglutarate + L-phenylalanine <=> L-glutamate + keto-phenylpyruvate  (cytosol)
   Genes: 1116017.3.1005_21.peg or 1116017.3.2219_20.peg or 1116017.3.4394_16.peg or 1116017.3.4784_21.peg

22. Phenylpyruvate:Oxygen Oxidoreductase (Hydroxylating, Decarboxylating), EC 1.13.11.27
   O2 + keto-phenylpyruvate => 2-Hydroxyphenylacetate + CO2  (cytosol)
   Genes: EC2788150_RS03635 or EC2788150_RS03635

23. L-arogenate:2-oxoglutarate aminotransferase, EC 2.6.1.57
   L-Arogenate + Oxaloacetate <=> L-aspartate + Prephenate  (cytosol)
   Genes: 1116017.3.1005_21.peg or 1116017.3.2219_20.peg or 1116017.3.4394_16.peg or 1116017.3.4784_21.peg

24. prephenate dehydratase, EC 4.2.1.51
   H+ + Prephenate => CO2 + H2O + keto-phenylpyruvate  (cytosol)
   Genes: 1116017.3.2774_10_13.peg

25. L-quinate:NADP+ 3-oxidoreductase
   NADP+ + Quinate <=> 3-Dehydroquinate + H+ + NADPH  (cytosol)
   Genes: WP_000383460.1

26. Quinate:NAD+ 5-oxidoreductase
   NAD+ + Quinate <=> 3-Dehydroquinate + H+ + NADH  (cytosol)
   Genes: WP_000383460.1

27. Melilotate 3-monooxygenase, EC 1.14.13.4
   H+ + Melilotate + NADH + O2 => 3-(2,3-Dihydroxyphenyl)propanoate + H2O + NAD+  (cytosol)
   Genes: EC2788150_RS22970

28. L-Phenylalanine Carboxy-Lyase, EC 4.1.1.28, 4.1.1.53
   H+ + L-phenylalanine => CO2 + 2-phenylethanamine  (cytosol)
   Genes: WP_001388743.1 or EC2788150_RS04830

29. Phenylpropanoate Dioxygenase, EC 1.14.12.19
   H+ + NADH + O2 + Phenylpropanoate => cis-3-(3-carboxyethyl)-3,5-cyclohexadiene-1,2-diol + NAD+  (cytosol)
   Genes: EC2788150_RS12185 or EC2788150_RS12180 or (EC2788150_RS12175 and EC2788150_RS12165)

30. 2,3-dihydroxyphenylpropionate dehydrogenase, EC 1.3.1.87
   cis-3-(3-carboxyethyl)-3,5-cyclohexadiene-1,2-diol + NAD+ => 3-(2,3-Dihydroxyphenyl)propanoate + H+ + NADH  (cytosol)
   Genes: EC2788150_RS12170

31. Phenylacetaldehyde:NAD+ Oxidoreductase Phenylalanine Metabolism Styrene Degradation, EC 1.2.1.5
   H2O + NAD+ + phenylacetaldehyde => 2 H+ + NADH + phenylacetate  (cytosol)
   Genes: EC2788150_RS17730

32. Phenylacetate Coenzyme A Ligase, EC 6.2.1.30
   ATP + CoA + phenylacetate => AMP + phenylacetyl-CoA(4-) + Diphosphate  (cytosol)
   Genes: EC2788150_RS17670

33. predicted multicomponent oxygenase/reductase subunit for phenylacetic acid degradation, EC 1.14.13.149
   H2O + O2 + phenylacetyl-CoA(4-) => cis-dihydrodiol derivative of phenylacetyl-CoA  (cytosol)

34. Beta-ketoadipyl-CoA thiolase, EC 2.3.1.16
   CoA + cis-dihydrodiol derivative of phenylacetyl-CoA + H2O => Acetyl-CoA + 3-hydroxyadipyl-CoA  (cytosol)

Genes: EC2788150_RS22970, 1116017.3.2774_10_13.peg, 1116017.3.2775_10_23.peg, 1116017.3.2519_9.peg, EC2788150_RS12185, EC2788150_RS12180, EC2788150_RS21085, EC2788150_RS11890, EC2788150_RS16250, EC2788150_RS12170, EC2788150_RS22965, WP_000439846.1, EC2788150_RS07945, EC2788150_RS16315, EC2788150_RS22960, EC2788150_RS22945, WP_001013499.1, WP_001297164.1, EC2788150_RS09225, 1116017.3.1005_21.peg, 1116017.3.2219_20.peg, 1116017.3.4394_16.peg, 1116017.3.4784_21.peg, EC2788150_RS22955, WP_000160724.1, EC2788150_RS17670, WP_001388743.1, EC2788150_RS04830, EC2788150_RS03635, EC2788150_RS12175, EC2788150_RS12165, 1116017.3.985_6.peg, WP_000383460.1, EC2788150_RS08220, EC2788150_RS16320, WP_000451211.1, 1116017.3.3642_1.peg, 1116017.3.430_3.peg, EC2788150_RS17730